One subsystem of AGORA2 Lactobacillus paracasei subsp paracasei Lpp225, a genome-scale metabolic model of Lactobacillus paracasei subsp paracasei Lpp225, version 2.01: 20 reactions and 53 genes.
Reactions are grouped by the subsystem they have in other AGORA2 strains.

1. ATP:erythritol 4-phosphotransferase
   ATP + Erythritol <-> ADP + D-Erythritol 4-phosphate  (cytoplasm)
   Genes: WP_016388242.1 or LPP225_RS11470 or LPP225_RS11455 or WP_016387864.1 or WP_003573925.1 or LPP225_RS08225 or LPP225_RS05970 or WP_016387867.1

2. Fucokinase, EC 2.7.1.52
   ATP + L-fucose -> ADP + L-Fucose 1-phosphate + H+  (cytoplasm)
   Genes: WP_003565298.1 or LPP225_RS12720 or LPP225_RS11480 or WP_003567852.1
   MetaNetX MNXR99595

3. mannitol-1-phosphate 5-dehydrogenase, EC 1.1.1.17
   D-Mannitol 1-phosphate + NAD+ <-> D-Fructose 6-phosphate + H+ + NADH  (cytoplasm)
   Genes: LPP225_RS08695 or WP_012492222.1 or LPP225_RS0114470 or WP_016387935.1 or LPP225_RS15200 or LPP225_RS10640 or LPP225_RS08695 or LPP225_RS10640 or LPP225_RS15200 or WP_016387935.1 or WP_012492222.1 or LPP225_RS0114470
   MetaNetX MNXR83262

4. ADP:D-fructose-6-phosphate 1-phosphotransferase
   ADP + D-Fructose 6-phosphate <-> AMP + D-Fructose 1,6-bisphosphate + H+  (cytoplasm)
   Genes: LPP225_RS03105 or WP_016388429.1

5. ITP:D-fructose-6-phosphate 1-phosphotransferase
   D-Fructose 6-phosphate + ITP(3-) <-> D-Fructose 1,6-bisphosphate + H+ + IDP(3-)  (cytoplasm)
   Genes: LPP225_RS12075

6. D-Fructose-6-phosphate D-erythrose-4-phosphate-lyase, EC 4.1.2.22
   D-Fructose 6-phosphate + phosphate -> Acetyl phosphate + D-Erythrose 4-phosphate + H2O  (cytoplasm)
   Genes: LPP225_RS05875 or LPP225_RS06970
   MetaNetX MNXR84793

7. Mannose-6-Phosphate Isomerase, EC 5.3.1.8
   D-Mannose 6-phosphate <-> D-Fructose 6-phosphate  (cytoplasm)
   Genes: WP_032800022.1 or LPP225_RS02930
   KEGG R01819; MetaNetX MNXR101382

8. sorbitol-6-phosphate dehydrogenase, EC 1.1.1.140
   NAD+ + D-Sorbitol 6-phosphate <-> D-Fructose 6-phosphate + H+ + NADH  (cytoplasm)
   Genes: LPP225_RS03655 or WP_003586818.1 or WP_003586764.1 or WP_003586818.1 or WP_003586764.1 or LPP225_RS03655
   MetaNetX MNXR84172

9. UTP:D-Fructose-6-Phosphate 1-Phosphotransferase
   D-Fructose 6-phosphate + UTP -> D-Fructose 1,6-bisphosphate + H+ + UDP  (cytoplasm)
   Genes: LPP225_RS12075
   MetaNetX MNXR105312

10. Alpha-galactosidase (EC 3.2.1.22)
   H2O + mannotriose (beta-1,4) <-> D-Galactose + Melibiose  (cytoplasm)
   Genes: LPP225_RS0113790 or LPP225_RS06510 or LPP225_RS11910 or WP_016388189.1 or LPP225_RS07450 or WP_003574333.1 or LPP225_RS0114670 or LPP225_RS0114295
   MetaNetX MNXR79744

11. mannitol:NAD+ 1-oxidoreductase
   D-Mannitol + NAD+ <-> H+ + D-Mannose + NADH  (cytoplasm)
   Genes: WP_050566857.1

12. Phosphomannomutase, EC 5.4.2.8
   D-Mannose 1-phosphate <-> D-Mannose 6-phosphate  (cytoplasm)
   Genes: LPP225_RS05250
   Rhea 11143; KEGG R01818; MetaNetX MNXR101729

13. Rhamnulose-1-phosphate aldolase, EC 4.1.2.19
   L-Rhamnulose 1-phosphate <-> Dihydroxyacetone phosphate + (S)-lactaldehyde  (cytoplasm)
   Genes: LPP225_RS05875 or LPP225_RS06970
   MetaNetX MNXR84117

14. D-Fructose 1-Phosphate D-Glyceraldehyde-3-Phosphate-Lyase, EC 4.1.2.13
   D-Fructose 1-phosphate <-> Dihydroxyacetone phosphate + D-Glyceraldehyde  (cytoplasm)
   Genes: LPP225_RS03740 or LPP225_RS03585 or LPP225_RS00640 or LPP225_RS07020 or LPP225_RS06100 or LPP225_RS10855
   Rhea 30854; KEGG R02568; MetaNetX MNXR99460

15. salicylaldehyde:NAD+ oxidoreductase
   H2O + NAD+ + Salicylaldehyde <-> 2 H+ + NADH + Salicylic acid, o-Hydroxybenzoic acid  (cytoplasm)
   Genes: LPP225_RS01375 or WP_016388548.1

16. L-sorbose 1-phosphate reductase, EC 1.1.1.-
   NADPH + L-Sorbose 1-phosphate <-> NADP+ + D-Sorbitol 6-phosphate  (cytoplasm)
   Genes: LPP225_RS03705 or WP_012490963.1
   MetaNetX MNXR59462

17. xylose isomerase, EC 5.3.1.5
   D-glucose <-> D-Fructose  (cytoplasm)
   Genes: WP_016388394.1 or LPP225_RS03770 or LPP225_RS00725 or WP_003566494.1
   MetaNetX MNXR93649

18. Hexokinase (D-Fructose:ATP), EC 2.7.1.1, 2.7.1.4
   ATP + D-Fructose -> ADP + D-Fructose 6-phosphate + H+  (cytoplasm)
   KEGG R00867; MetaNetX MNXR100614

19. Ketohexokinase, EC 2.7.1.3
   ATP + D-Fructose -> ADP + D-Fructose 1-phosphate + H+  (cytoplasm)
   Genes: LPP225_RS09860
   Rhea 18148; KEGG R00866; MetaNetX MNXR100936

20. UTP:D-Tagatose 6-phosphate 1-phosphotransferase
   D-Tagatose 6-phosphate + UTP <-> H+ + D-Tagatose 1,6-biphosphate + UDP  (cytoplasm)
   Genes: LPP225_RS12075

Genes: LPP225_RS03105, WP_016388429.1, WP_016388242.1, LPP225_RS11470, LPP225_RS11455, WP_016387864.1, WP_003573925.1, LPP225_RS08225, LPP225_RS05970, WP_016387867.1, LPP225_RS05875, LPP225_RS06970, LPP225_RS03740, LPP225_RS03585, LPP225_RS00640, LPP225_RS07020, LPP225_RS06100, LPP225_RS10855, WP_003565298.1, LPP225_RS12720, LPP225_RS11480, WP_003567852.1, LPP225_RS12075, LPP225_RS09860, LPP225_RS08695, WP_012492222.1, LPP225_RS0114470, WP_016387935.1, LPP225_RS15200, LPP225_RS10640, WP_032800022.1, LPP225_RS02930, LPP225_RS0113790, LPP225_RS06510, LPP225_RS11910, WP_016388189.1, LPP225_RS07450, WP_003574333.1, LPP225_RS0114670, LPP225_RS0114295, WP_050566857.1, LPP225_RS05250, LPP225_RS03655, WP_003586818.1, WP_003586764.1, LPP225_RS01375, WP_016388548.1, LPP225_RS03705, WP_012490963.1, WP_016388394.1, LPP225_RS03770, LPP225_RS00725, WP_003566494.1

Subsystem: Fructose and mannose metabolism